Iron uptake and metabolism in an organism or community that the file does not name
Subsystem of SRR9205879.asm1 (Gibbons-Lab/2021_microbiome_course_data), a genome-scale metabolic model of an organism or community that the file does not name. It holds 8 reactions and 2 genes.
The model file names no subsystems; reactions are grouped by the subsystem or pathway that their identifiers have in BiGG, VMH, KEGG or MetaCyc, so a group may be only a fragment of its pathway.

1. Carboxymycobactin secretion  to periplasm
   Carboxymycobactin T (R=8 carbon, final carbon is carboxyl group) [cytosol] + H+ [periplasm] -> Carboxymycobactin T (R=8 carbon, final carbon is carboxyl group) [periplasm] + H+ [cytosol]

2. Carboxymycobactin secretion  to extracellular
   Carboxymycobactin T (R=8 carbon, final carbon is carboxyl group) [periplasm] + H+ [periplasm] -> Carboxymycobactin T (R=8 carbon, final carbon is carboxyl group) [extracellular space] + H+ [cytosol]

3. Iron transport from ferric dicitrate via ABC system  periplasm
   ATP [cytosol] + Fe(III)dicitrate [periplasm] + H2O [cytosol] -> ADP [cytosol] + Fe(III)dicitrate [cytosol] + H+ [cytosol] + Phosphate [cytosol]
   Genes: k141_16_20

4. Ferric dicitrate chelation
   2 Citrate + Iron (Fe3+) <-> Fe(III)dicitrate  (cytosol)
   Genes: none (spontaneous)

5. Ferrypioverdine  Pputida specific  Ton dependent transport
   Ferrypyoverdine P putida KT2440 specific [extracellular space] + H+ [periplasm] -> Ferrypyoverdine P putida KT2440 specific [periplasm] + H+ [cytosol]

6. Ferrypyoverdine  dissociation reduction  Pputida specific
   2 Ferrypyoverdine P putida KT2440 specific + Reduced pyrroloquinoline-quinone <-> 2 Fe2+ + 2 H+ + Pyrroloquinoline-quinone + 2 Pyoverdine P putida specific  (periplasm)

7. Pyoverdine export system
   ATP [cytosol] + H2O [cytosol] + Pyoverdine P putida specific [periplasm] -> ADP [cytosol] + H+ [cytosol] + Phosphate [cytosol] + Pyoverdine P putida specific [extracellular space]
   Genes: k141_64_484

8. Ferripyoverdine complex formation  P putida KT2440 specific
   Iron (Fe3+) + Pyoverdine P putida specific <-> Ferrypyoverdine P putida KT2440 specific  (extracellular space)
   Genes: none (spontaneous)